Model Exported from COBRA Toolbox (emilpaulitz/PCM): genome-scale metabolic model of an organism or community that the file does not name
File ath.Col_0.ecModel.yml in the GitHub repository emilpaulitz/PCM.

The model has 2788 reactions, 1487 metabolites and 518 genes. Metabolites by compartment: chloroplast 1172, cytosol 105, chloroplastMembrane 101, plastoglobuli 96, outerChloroplastEnvelopeMembrane 12, thylakoidLumen 1.

Subsystems (reactions, genes):
- Reactions with no subsystem: 669, 518
- lipid remodeling, cold stress: 305, 2
- SLIME pseudo reaction: 210, 0
- transport: 151, 9
- export: 80, 0
- 2-Oxocarboxylic acid metabolism: 79, 27
- Nucleotide metabolism: 75, 13
- Carotenoid metabolism: 73, 13
- porphyrin and chlorophyll metabolism: 65, 29
- fatty acid synthesis: 64, 21
- Purine metabolism: 56, 25
- Pyrimidine metabolism: 56, 9
- Calvin-Benson cycle: 56, 25
- Starch and sucrose metabolism: 48, 23
- Phenylalanine, tyrosine and tryptophan biosynthesis: 46, 21
- Arginine and proline metabolism: 44, 22
- terpenoid backbone biosynthesis: 44, 16
- Cysteine and methionine metabolism: 43, 15
- Glycine, serine and threonine metabolism: 43, 20
- Alanine, aspartate and glutamate metabolism: 39, 17
- import: 38, 0
- Valine, leucine and isoleucine biosynthesis: 37, 15
- galactolipid synthesis, prokaryotic pathway: 37, 4
- MetaCyc:Calvin-Benson-Bassham cycle: 34, 19
- Water-water cycle: 31, 48
- Aminoacyl-tRNA biosynthesis: 31, 15
- MetaCyc:glycolysis I (from glucose 6-phosphate): 30, 18
- MetaCyc:phytyl diphosphate biosynthesis: 30, 10
- Lightreactions: 29, 58
- MetaCyc:gluconeogenesis I: 29, 14
- MetaCyc:glycolysis II (from fructose 6-phosphate): 28, 17
- MetaCyc:glycolysis IV: 27, 16
- Ubiquinone and other terpenoid-quinone biosynthesis: 27, 11
- exchange: 26, 0
- Oxidative phosphate pentose cycle: 24, 11
- Selenocompound metabolism: 23, 10
- Glycolysis / Gluconeogenesis: 22, 12
- Pyruvate metabolism: 22, 8
- Thiamine metabolism: 21, 4
- Lysine biosynthesis: 21, 7
- pseudo reaction: 20, 0
- MetaCyc:L-arginine biosynthesis II (acetyl cycle): 20, 12
- MetaCyc:Rubisco shunt: 20, 15
- MetaCyc:pyrimidine deoxyribonucleotides de novo biosynthesis I: 20, 3
- MetaCyc:sucrose biosynthesis I (from photosynthesis): 19, 9
- galactolipid synthesis, eukaryotic pathway: 16, 3
- starch degradation: 16, 9
- MetaCyc:geranylgeranyl diphosphate biosynthesis: 16, 8
- MetaCyc:plaunotol biosynthesis: 16, 8
- Nitrogen metabolism: 16, 8
- Riboflavin metabolism: 16, 5
- MetaCyc:L-tryptophan biosynthesis: 16, 12
- Plastoquinone biosynthesis: 16, 10
- Shikimate Pathway: 16, 8
- starch synthesis: 14, 8
- MetaCyc:methylerythritol phosphate pathway II: 14, 7
- Strigol biosynthesis: 14, 4
- MetaCyc:L-lysine biosynthesis VI: 13, 8
- photorespiration: 13, 7
- Nicotinate and nicotinamide metabolism: 13, 2
- MetaCyc:L-ornithine biosynthesis I: 13, 6
- Fructose and mannose metabolism: 13, 5
- Pantothenate and CoA biosynthesis: 13, 6
- Histidine metabolism: 13, 8
- MetaCyc:L-histidine biosynthesis: 13, 8
- MetaCyc:pyrimidine deoxyribonucleotide phosphorylation: 13, 3
- Phylloquinone biosynthesis: 13, 2
- MetaCyc:starch biosynthesis: 12, 7
- Glyoxylate and dicarboxylate metabolism: 12, 5
- Vitamin B6 metabolism: 12, 3
- MetaCyc:L-citrulline biosynthesis: 12, 6
- Galactose metabolism: 12, 1
- THF biosynthesis: 12, 6
- MetaCyc:L-leucine biosynthesis: 12, 8
- MetaCyc:vitamin E biosynthesis (tocopherols): 12, 5
- MetaCyc:methylerythritol phosphate pathway I: 11, 6
- MetaCyc:L-tyrosine degradation I: 11, 6
- MetaCyc:2-carboxy-1,4-naphthoquinol biosynthesis: 11, 4
- MetaCyc:vitamin E biosynthesis (tocotrienols): 11, 3
- Pentose phosphate pathway: 10, 4
- MetaCyc:L-phenylalanine biosynthesis II: 10, 7
- MetaCyc:D-galactose degradation I (Leloir pathway): 10, 2
- MetaCyc:sucrose biosynthesis II: 10, 3
- Glutathione metabolism: 10, 8
- MetaCyc:stachyose degradation: 10, 2
- Sulfur metabolism: 10, 5
- MetaCyc:3-(4-hydroxyphenyl)pyruvate biosynthesis: 10, 5
- MetaCyc:L-serine biosynthesis I: 10, 5
- MetaCyc:1,4-dihydroxy-2-naphthoate biosynthesis II (plants): 10, 3
- MetaCyc:pyrimidine deoxyribonucleotides de novo biosynthesis II: 10, 3
- ABA precursors: 10, 3
- MetaCyc:heme b biosynthesis I (aerobic): 9, 7
- MetaCyc:5-aminoimidazole ribonucleotide biosynthesis I: 9, 5
- MetaCyc:L-valine biosynthesis: 9, 4
- MetaCyc:TCA cycle variation V (plant): 9, 2
- MetaCyc:urea cycle: 9, 6
- C5-Branched dibasic acid metabolism: 9, 3
- MetaCyc:chorismate biosynthesis from 3-dehydroquinate: 9, 4
- cytokinin biosynthesis: 9, 1
- terpenoid backbone biosynthesis, MEP/DOXP pathway: 8, 3
- MetaCyc:sucrose degradation II (sucrose synthase): 8, 3
- MetaCyc:inosine-5'-phosphate biosynthesis II: 8, 5
- MetaCyc:pyridoxal 5'-phosphate salvage II (plants): 8, 2
- MetaCyc:TCA cycle II (plants and fungi): 8, 2
- MetaCyc:pentose phosphate pathway (non-oxidative branch) I: 8, 4
- MetaCyc:L-phenylalanine biosynthesis III (cytosolic, plants): 8, 4
- MetaCyc:serotonin and melatonin biosynthesis II: 8, 2
- chlorophyll degradation: 8, 3
- IMP synthesis: 7, 6
- MetaCyc:jasmonic acid biosynthesis: 7, 7
- oxylipin metabolism: 7, 7
- MetaCyc:assimilatory sulfate reduction II: 7, 7
- sulfur assimilation: 7, 7
- MetaCyc:assimilatory sulfate reduction IV: 7, 7
- pyruvate decarboxylation: 7, 5
- phosphatidylglycerol synthesis, chloroplast: 7, 7
- MetaCyc:flavin biosynthesis I (bacteria and plants): 7, 4
- MetaCyc:pyridoxal 5'-phosphate salvage I: 7, 2
- Porphyrin metabolism: 7, 5
- MetaCyc:L-tyrosine biosynthesis II: 7, 4
- MetaCyc:GDP-mannose biosynthesis: 7, 1
- MetaCyc:3-dehydroquinate biosynthesis I: 7, 4
- MetaCyc:sulfate activation for sulfonation: 6, 6
- MetaCyc:L-arginine biosynthesis I (via L-ornithine): 6, 5
- MetaCyc:3,8-divinyl-chlorophyllide a biosynthesis I (aerobic, light-dependent): 6, 6
- MetaCyc:trans, trans-farnesyl diphosphate biosynthesis: 6, 6
- MetaCyc:photorespiration I: 6, 6
- MetaCyc:photorespiration III: 6, 6
- MetaCyc:UDP-alpha-D-glucose biosynthesis: 6, 2
- MetaCyc:tetrapyrrole biosynthesis I (from glutamate): 6, 4
- MetaCyc:NAD de novo biosynthesis I: 6, 2
- MetaCyc:nitrogen remobilization from senescing leaves: 6, 4
- MetaCyc:pyrimidine ribonucleotides interconversion: 6, 2
- MetaCyc:guanosine ribonucleotides de novo biosynthesis: 6, 2
- MetaCyc:D-galactose detoxification: 6, 1
- MetaCyc:L-Ndelta-acetylornithine biosynthesis: 6, 1
- MetaCyc:L-arginine degradation VI (arginase 2 pathway): 6, 1
- glycerolipid metabolism: 6, 2
- Inositol phosphate metabolism: 6, 3
- Glucosinolate biosynthesis: 6, 1
- Valine, leucine and isoleucine degradation: 6, 1
- MetaCyc:L-citrulline degradation: 6, 3
- Diterpenoid biosynthesis: 6, 2
- MetaCyc:neoxanthin biosynthesis: 6, 2
- MetaCyc:5-deoxystrigol biosynthesis: 6, 3
- MetaCyc:pentose phosphate pathway (oxidative branch) I: 5, 5
- MetaCyc:polyisoprenoid biosynthesis: 5, 6
- MetaCyc:Inorganic Nitrogen Assimilation: 5, 4
- MetaCyc:adenosine ribonucleotides de novo biosynthesis: 5, 4
- MetaCyc:NAD(P)/NADPH interconversion: 5, 1
- diacylglycerol synthesis, chloroplast: 5, 1
- MetaCyc:glucose and glucose-1-phosphate degradation: 5, 1
- MetaCyc:NAD salvage (plants): 5, 1
- Butanoate metabolism: 5, 0
- MetaCyc:glyoxylate cycle: 5, 2
- MetaCyc:L-homoserine biosynthesis: 5, 3
- MetaCyc:pyrimidine ribonucleosides salvage I: 5, 2
- MetaCyc:thiamine diphosphate biosynthesis IV (eukaryotes): 5, 1
- MetaCyc:uracil degradation I (reductive): 5, 1
- MetaCyc:4-aminobenzoate biosynthesis I: 5, 6
- MetaCyc:tetrahydrofolate biosynthesis II: 5, 6
- Salicylic acid biosynthesis: 5, 2
- MetaCyc:phylloquinol biosynthesis: 5, 3
- MetaCyc:ornithine-citrulline shuttle: 4, 4
- lysine synthesis: 4, 4
- HCN detoxification: 4, 0
- sulfolipid synthesis, prokaryotic pathway: 4, 4
- MetaCyc:ammonia assimilation cycle II: 4, 4
- MetaCyc:glutamate-glutamine shuttle: 4, 4
- MetaCyc:L-methionine biosynthesis II: 4, 2
- MetaCyc:GDP-alpha-D-glucose biosynthesis: 4, 1
- MetaCyc:dTDP-beta-L-rhamnose biosynthesis: 4, 1
- glycerophospholipid metabolism: 4, 0
- MetaCyc:reactive oxygen species degradation: 4, 2
- MetaCyc:L-glutamine degradation I: 4, 4
- MetaCyc:NAD salvage pathway V (PNC V cycle): 4, 0
- MetaCyc:L-glutamate degradation IV: 4, 0
- MetaCyc:malate-oxaloacetate shuttle II: 4, 2
- MetaCyc:L-aspartate biosynthesis: 4, 2
- MetaCyc:L-aspartate degradation I: 4, 2
- Cyanoamino acid metabolism: 4, 0
- MetaCyc:gamma-glutamyl cycle (plant pathway): 4, 4
- MetaCyc:L-arginine degradation I (arginase pathway): 4, 1
- MetaCyc:L-proline biosynthesis III (from L-ornithine): 4, 0
- MetaCyc:L-phenylalanine degradation III: 4, 2
- MetaCyc:pyrimidine salvage pathway: 4, 3
- MetaCyc:mevalonate pathway I (eukaryotes and bacteria): 4, 2
- MetaCyc:purine deoxyribonucleosides salvage: 4, 4
- MetaCyc:homocysteine and cysteine interconversion: 4, 0
- MetaCyc:salicylate biosynthesis I: 4, 2
- MetaCyc:salicylate biosynthesis II: 4, 2
- MetaCyc:L-isoleucine biosynthesis I (from threonine): 4, 3
- MetaCyc:selenate reduction: 4, 4
- MetaCyc:zeaxanthin biosynthesis: 4, 2
- MetaCyc:trans-zeatin biosynthesis: 4, 1
- MetaCyc:thiazole component of thiamine diphosphate biosynthesis III: 4, 1
- 5'-Deoxyadenosine salvage: 4, 1
- PRPP synthesis: 4, 4
- Redox cofactors: 3, 2
- sulfolipid synthesis, eukaryotic pathway: 3, 3
- MetaCyc:L-threonine biosynthesis: 3, 3
- MetaCyc:alpha-linolenate metabolites biosynthesis: 3, 3
- MetaCyc:traumatin and (Z)-3-hexen-1-yl acetate biosynthesis: 3, 3
- pyrophosphate recycling: 3, 2
- MetaCyc:superoxide radicals degradation: 3, 1
- MetaCyc:L-glutamate biosynthesis V: 3, 3
- MetaCyc:UTP and CTP de novo biosynthesis: 3, 2
- MetaCyc:S-adenosyl-L-methionine salvage II: 3, 1
- MetaCyc:adenosine nucleotides degradation I: 3, 0
- MetaCyc:CMP phosphorylation: 3, 1
- MetaCyc:putrescine biosynthesis I: 3, 3
- MetaCyc:4-aminobutanoate degradation I: 3, 0
- Biosynthesis of various nucleotide sugars: 3, 1
- MetaCyc:pseudouridine degradation: 3, 0
- MetaCyc:myo-inositol biosynthesis: 3, 2
- MetaCyc:cyanide detoxification I: 3, 0
- MetaCyc:guanosine deoxyribonucleotides de novo biosynthesis I: 3, 3
- MetaCyc:4-amino-2-methyl-5-diphosphomethylpyrimidine biosynthesis I: 3, 1
- MetaCyc:trans-lycopene biosynthesis II (oxygenic phototrophs and green sulfur bacteria): 3, 2
- lysophosphatidic acid synthesis, chloroplast: 2, 1
- MetaCyc:ammonia assimilation cycle I: 2, 2
- phosphatidic acid synthesis, chloroplast: 2, 0
- NAD synthesis: 2, 1
- Ascorbate and aldarate metabolism: 2, 1
- MetaCyc:glutathione-peroxide redox reactions: 2, 2
- MetaCyc:L-methionine degradation I (to L-homocysteine): 2, 0
- MetaCyc:adenine and adenosine salvage II: 2, 1
- Benzoate degradation: 2, 0
- Degradation of aromatic compounds: 2, 0
- Dioxin degradation: 2, 0
- Xylene degradation: 2, 0
- MetaCyc:L-alanine degradation II (to D-lactate): 2, 1
- MetaCyc:L-glutamate degradation I: 2, 1
- MetaCyc:malate-oxaloacetate shuttle I: 2, 1
- MetaCyc:glutathione biosynthesis: 2, 2
- MetaCyc:UTP and CTP dephosphorylation I: 2, 0
- MetaCyc:putrescine biosynthesis III: 2, 1
- MetaCyc:putrescine biosynthesis II: 2, 2
- MetaCyc:L-serine biosynthesis II: 2, 0
- MetaCyc:L-ornithine biosynthesis II: 2, 0
- MetaCyc:glycine biosynthesis: 2, 0
- MetaCyc:D-mannose degradation I: 2, 0
- MetaCyc:mannitol biosynthesis: 2, 0
- MetaCyc:mannitol degradation II: 2, 0
- MetaCyc:trehalose biosynthesis I: 2, 0
- MetaCyc:glycerol degradation I: 2, 0
- MetaCyc:gamma-glutamyl cycle: 2, 2
- MetaCyc:glutathione degradation: 2, 2
- MetaCyc:pyrimidine nucleobases salvage I: 2, 1
- MetaCyc:L-leucine degradation I: 2, 1
- MetaCyc:photosynthesis light reactions I (plastocyanin): 2, 2
- MetaCyc:L-valine degradation I: 2, 1
- Fatty acid metabolism: 2, 1
- Monoterpenoid biosynthesis: 2, 1
- MetaCyc:ent-kaurene biosynthesis I: 2, 2
- MetaCyc:pyrimidine deoxyribonucleosides salvage: 2, 0
- MetaCyc:L-isoleucine degradation I: 2, 1
- MetaCyc:methylglyoxal degradation I: 2, 1
- MetaCyc:methylglyoxal degradation VIII: 2, 1
- MetaCyc:glycine betaine biosynthesis III (plants): 2, 1
- MetaCyc:UDP-N-acetyl-D-glucosamine biosynthesis II: 2, 1
- MetaCyc:sucrose degradation III (sucrose invertase): 2, 1
- Tryptophan metabolism: 2, 2
- MetaCyc:gallate biosynthesis: 2, 1
- MetaCyc:L-proline biosynthesis I (from L-glutamate): 2, 0
- MetaCyc:L-proline degradation I: 2, 0
- MetaCyc:hydroxymethylpyrimidine salvage: 2, 1
- MetaCyc:cyanide degradation: 2, 0
- MetaCyc:seleno-amino acid biosynthesis (plants): 2, 2
- MetaCyc:phytochromobilin biosynthesis: 2, 1
- MetaCyc:beta-carotene biosynthesis: 2, 0
- MetaCyc:violaxanthin, antheraxanthin and zeaxanthin interconversion: 2, 1
- MetaCyc:abscisic acid biosynthesis: 2, 1
- MetaCyc:alpha-carotene biosynthesis: 2, 1
- MetaCyc:1D-myo-inositol hexakisphosphate biosynthesis III (Spirodela polyrrhiza): 2, 0
- MetaCyc:nonaprenyl diphosphate biosynthesis II: 2, 2
- MetaCyc:ascorbate glutathione cycle: 2, 2
- MetaCyc:CO2 fixation into oxaloacetate (anaplerotic): 2, 1
- MetaCyc:cyanate degradation: 2, 1
- MetaCyc:D-serine degradation: 2, 0
- MetaCyc:UDP-alpha-D-galactose biosynthesis: 2, 1
- UDP-galactose synthesis: 2, 1
- MetaCyc:UMP biosynthesis I: 1, 2
- UMP synthesis: 1, 2
- CDP-diacylglycerol synthesis, chloroplast: 1, 1
- MetaCyc:geranyl diphosphate biosynthesis: 1, 0
- THF recycling: 1, 0
- MetaCyc:L-glutamine biosynthesis I: 1, 1
- glutamine synthesis: 1, 1
- lipid remodeling, heat shock stress: 1, 0
- MetaCyc:NADP biosynthesis: 1, 1
- NADP synthesis: 1, 1
- MetaCyc:nitrate reduction II (assimilatory): 1, 1
- nitrate assimilation: 1, 1
- phosphatidylglycerophosphate synthesis, chloroplast: 1, 1
- MetaCyc:L-glutamate biosynthesis IV: 1, 1
- MetaCyc:NADH repair (eukaryotes): 1, 1
- MetaCyc:urea degradation II: 1, 0
- MetaCyc:S-adenosyl-L-methionine biosynthesis: 1, 0
- MetaCyc:ethene biosynthesis I (plants): 1, 0
- MetaCyc:adenine and adenosine salvage VI: 1, 0
- MetaCyc:glycine degradation: 1, 1
- Propanoate metabolism: 1, 0
- MetaCyc:S-methyl-5-thio-alpha-D-ribose 1-phosphate degradation I: 1, 1
- MetaCyc:acetyl-CoA biosynthesis from citrate: 1, 0
- MetaCyc:L-asparagine degradation I: 1, 0
- MetaCyc:sulfite oxidation IV (sulfite oxidase): 1, 0
- MetaCyc:L-asparagine biosynthesis I: 1, 0
- MetaCyc:ethanol degradation II: 1, 1
- MetaCyc:4-aminobutanoate degradation IV: 1, 0
- Tyrosine metabolism: 1, 0
- MetaCyc:glycerol-3-phosphate shuttle: 1, 0
- MetaCyc:GDP-L-fucose biosynthesis I (from GDP-D-mannose): 1, 1
- MetaCyc:L-cysteine biosynthesis I: 1, 1
- MetaCyc:adenosine deoxyribonucleotides de novo biosynthesis I: 1, 1
- MetaCyc:guanosine nucleotides degradation I: 1, 0
- MetaCyc:guanosine nucleotides degradation II: 1, 0
- MetaCyc:guanine and guanosine salvage III: 1, 0
- MetaCyc:pyrimidine ribonucleosides salvage II: 1, 0
- MetaCyc:monoterpene biosynthesis: 1, 0
- MetaCyc:pyrimidine deoxyribonucleotides dephosphorylation: 1, 0
- MetaCyc:plastoquinol-9 biosynthesis I: 1, 1
- MetaCyc:lutein biosynthesis: 1, 0
- Carotenoid biosynthesis: 1, 1
- MetaCyc:hexaprenyl diphosphate biosynthesis: 1, 0
- MetaCyc:heptaprenyl diphosphate biosynthesis: 1, 0
- MetaCyc:octaprenyl diphosphate biosynthesis: 1, 0
- MetaCyc:nonaprenyl diphosphate biosynthesis I: 1, 0
- MetaCyc:NADPH repair (eukaryotes): 1, 1
- ADN salvage: 1, 1
- MetaCyc:sulfoquinovosyl diacylglycerol biosynthesis: 1, 1
- Exchange and demand reactions: 1, 0

Biomass reaction BiomassRxn (biomass): 5 H2O, water + 10 Adenosine 5-triphosphate + 6 Nicotinamide adenine dinucleotide phosphate - reduced + 2.5 O2, oxygen + Glucose + 5 H+, proton + Lipid + Nicotinamide adenine dinucleotide + Nucleotides lump metabolite + Secondary metabolites and precursors prod. in chloroplast + Pigments + Proteins + Starch, X+5 glucose units => 5 Nicotinamide adenine dinucleotide phosphate + 10 Adenosine 5-diphosphate + 10 Orthophosphate

Biomass reaction PigmentPool (biomass): 0.1305 beta-Carotene + [PR010401] Chlorophyll_a + 0.3212 [PR010401] Chlorophyll_b + 0.1 (3Z)-Phytochromobilin + 0.0112 Zeaxanthin + 0.0112 Antheraxanthin + 0.1497 Lutein + 0.0596 neoxanthin + 0.0112 Violaxanthin + 0.1 epsilon-Carotene + 0.1 7,8-Dihydro-beta-carotene => Pigments